SRR9220697.asm1 (Gibbons-Lab/2021_microbiome_course_data): genome-scale metabolic model of an organism or community that the file does not name
File SRR9220697.asm1.xml.gz in the GitHub repository Gibbons-Lab/2021_microbiome_course_data.
Description: This model was built with CarveMe version 1.5.1

The model has 2267 reactions, 1340 metabolites and 765 genes. Metabolites by compartment: cytosol 880, extracellular space 243, periplasm 217.
The model file names no subsystems; reactions are grouped by the subsystem or pathway that their identifiers have in BiGG, VMH, KEGG or MetaCyc, so a group may be only a fragment of its pathway.

Subsystems (reactions, genes):
- Exchange and demand reactions: 243, 0
- Transport: 192, 191
- Transport, Inner Membrane: 181, 136
- Alternate Carbon Metabolism: 125, 114
- Nucleotide Salvage Pathway: 116, 53
- Glycerophospholipid metabolism: 104, 17
- Cofactor and Prosthetic Group Biosynthesis: 104, 82
- Transport, Outer Membrane Porin: 70, 1
- Transport, extracellular: 54, 51
- Amino Acid Metabolism: 52, 22
- Nucleotide Metabolism: 50, 21
- PHAs Metabolism: 49, 2
- Reactions with no subsystem: 43, 29
- Cell Envelope Biosynthesis: 37, 28
- Arginine and proline metabolism: 34, 24
- Inorganic Ion Transport and Metabolism: 32, 55
- Glycolysis / Gluconeogenesis: 29, 43
- Purine and Pyrimidine Biosynthesis: 29, 32
- Membrane Lipid Metabolism: 26, 11
- Methionine Metabolism: 26, 19
- Cofactor and Prosthetic Group Metabolism: 24, 26
- Pyruvate metabolism: 23, 36
- Tyrosine, Tryptophan, and Phenylalanine Metabolism: 23, 17
- Valine, leucine, and isoleucine metabolism: 19, 10
- Murein Recycling: 19, 15
- Oxidative Phosphorylation: 18, 24
- Cysteine Metabolism: 17, 15
- Transport, Outer Membrane: 16, 0
- Butanoate metabolism: 16, 15
- Carbohydrates and related molecules: 16, 15
- Pentose phosphate pathway: 16, 23
- Amino acids and related molecules: 15, 9
- Threonine and Lysine Metabolism: 15, 17
- Purine metabolism: 14, 9
- Nucleotides and nucleic acids: 13, 9
- Carbohydrate Metabolism: 13, 12
- Murein Biosynthesis: 12, 7
- ATP-driven transport: 12, 13
- Folate Metabolism: 11, 11
- Starch and sucrose metabolism: 10, 12
- Citric Acid Cycle: 10, 12
- Glycine and Serine Metabolism: 10, 14
- Fructose and mannose metabolism: 9, 7
- Lipid Metabolism: 9, 7
- Fatty Acid Metabolism: 8, 1
- Alanine and Aspartate Metabolism: 8, 12
- Glutamate metabolism: 8, 13
- Metabolite Repair: 8, 1
- Lysine metabolism: 7, 3
- Secondary transporters: 7, 4
- Pyrimidine metabolism: 7, 5
- Sterol Biosynthesis: 7, 4
- Valine, leucine and isoleucine degradation: 7, 8
- Nucleotides: 6, 4
- Methylglyoxal Metabolism: 6, 10
- Galactose metabolism: 6, 6
- Iron uptake and metabolism: 6, 5
- Histidine metabolism: 6, 2
- Energy Production and Conversion: 5, 6
- Nitrogen metabolism: 5, 5
- Glycine, serine and threonine metabolism: 5, 10
- PEP-dependent transporter: 5, 15
- Cell Wall/Membrane/Envelope Metabolism: 5, 5
- Glyoxylate and dicarboxylate metabolism: 5, 9
- Vitamins and Cofactor Biosynthesis: 5, 2
- Central Metabolism: 4, 4
- Transport, ABC system: 4, 6
- Lysine biosynthesis: 4, 3
- Glycerolipid metabolism: 4, 11
- Phenylalanine, tyrosine and tryptophan biosynthesis: 4, 2
- Alternate Carbon and Nitrogen source, Amines and Polyamines Metabolism: 4, 2
- Transport of unknown mechanism: 4, 1
- Membrane bioenergetics: 4, 5
- Folate biosynthesis: 4, 1
- Polyprenyl Metabolism: 4, 2
- Fatty acid synthesis: 4, 6
- Glyoxylate Metabolism: 4, 5
- Anaplerotic Reactions: 4, 3
- Ubiquinone and other terpenoid-quinone biosynthesis: 3, 1
- Amino acid metabolism: Valine, Leucine and Isoleucine biosynthesis: 3, 2
- Riboflavin metabolism: 3, 5
- Phosphonate and phosphinate metabolism: 3, 2
- Purine metabolism (De novo): 3, 4
- Redox Metabolism: 3, 5
- Sulfur metabolism: 3, 2
- Propanoate metabolism: 3, 1
- Cell Envelope Biosynthesis, Cellulose Metabolism: 3, 1
- One carbon pool by folate: 3, 2
- Pyrimidine catabolism: 3, 2
- Fatty acid activation: 3, 2
- Terpenoid backbone biosynthesis: 3, 2
- NAD Metabolism: 3, 3
- Thiamine metabolism: 3, 1
- 1 2 Propanediol Catabolism: 2, 5
- Pantothenate and CoA biosynthesis: 2, 0
- Pentose and glucuronate interconversions: 2, 4
- Lipids: 2, 6
- Fatty Acid Degradation: 2, 2
- Selenoamino acid metabolism: 2, 2
- aminophosphonate metabolism: 2, 2
- Stickland Reaction: 2, 2
- Tryptophan metabolism: 2, 5
- Alternate Carbon and Nitrogen source, Ectoine Metabolism: 2, 2
- ROS Detoxification: 2, 2
- Phosphate and sulfur: 2, 0
- Cholesterol metabolism: 2, 4
- Glutathione metabolism: 2, 1
- Transport, solvent extrusion: 2, 2
- Biomass and maintenance functions: 2, 2
- Vitamin B6 metabolism: 2, 1
- TCA cycle: 2, 7
- Gluconeogenesis: 2, 3
- Aromatic Compounds Degradation, Phenylacetyl CoA Catabolom: 2, 1
- Phosphonate and phosphate metabolism: 2, 2
- Aminosugar metabolism: 2, 4
- Alternate Carbon: 1, 0
- Aromatic Compounds Degradation, B Ketoadipate pathway: 1, 0
- Benzoate degradation: 1, 1
- Urea cycle and metabolism of amino groups: 1, 1
- Aromatic Acid Breakdown: 1, 1
- Aminosugars metabolism: 1, 1
- Alternate Carbon, Butanediol Metabolism: 1, 2
- Coenzymes and prosthetic groups: 1, 1
- IMP Biosynthesis: 1, 2
- Ubiquinone Biosynthesis: 1, 0
- beta-Alanine metabolism: 1, 1
- Cofactor and Prosthetic Group Biosynthesis, Pantothenate and CoA Biosynthesis: 1, 1
- ARG transport: 1, 1
- Alternate Carbon and Nitrogen source, Nucleotide Metabolism: 1, 0
- Other Amino Acid Metabolism: 1, 2
- Other function: 1, 1
- Pyrimidine Biosynthesis: 1, 1
- Alternate Carbon, Ascorbate and Aldarate Metabolism: 1, 0
- Methionine Salvage: 1, 0
- Lysine degradation: 1, 0
- Photorespiration/Glyoxylate Degredation: 1, 1
- Teichoic acid biosynthesis: 1, 1
- Sulfite metabolism: 1, 0
- Citrate cycle (TCA cycle): 1, 0
- ICIT transport: 1, 1
- Fatty acid elongation: 1, 6
- L-alpha-aminoadipic acid (L-AAA) biosynthesis: 1, 0
- Cofactor and Prosthetic Group Biosynthesis, Terpenoid backbone biosynthesis: 1, 1
- Inositol phosphate metabolism: 1, 1
- Nicotinate and nicotinamide metabolism: 1, 1
- Other: 1, 0
- Calvin cycle/Pentose phosphate pathway: 1, 1
- CoA Biosynthesis: 1, 1
- Translation: 1, 1
- Raffinose Metabolism: 1, 1
- Oxidoreduction of electron transfer metabolites: 1, 2
- Amino sugar and nucleotide sugar metabolism: 1, 1
- Channel-type facilitator: 1, 3

Biomass reaction Biomass reaction: 0.000223 10-Formyltetrahydrofolate + 0.513689 L-Alanine + 0.000223 S-Adenosyl-L-methionine + 0.295792 L-Arginine + 0.241055 L-Asparagine + 0.241055 L-Aspartate + 54.1248 ATP + 0.005205 Calcium + 0.005205 Chloride + 0.000576 Coenzyme A + 0.0001 Co2+ + 0.133508 CTP + 0.000709 Copper + 0.09158 L-Cysteine + 0.026166 DATP + 0.027017 DCTP + 0.027017 DGTP + 0.026166 DTTP + 0.000223 Flavin adenine dinucleotide oxidized + 0.006715 Fe2+ + 0.007808 Iron (Fe3+) + 0.26316 L-Glutamine + 0.26316 L-Glutamate + 0.612638 Glycine + 0.215096 GTP + 48.6015 H2O + 0.094738 L-Histidine + 0.290529 L-Isoleucine + 0.195193 Potassium + 0.450531 L-Leucine + 0.343161 L-Lysine + 0.153686 L-Methionine + 0.008675 Magnesium + 0.000223 5,10-Methylenetetrahydrofolate + 0.000691 Manganese + 0.0001 Menaquinol 8 + 0.001831 Nicotinamide adenine dinucleotide + 0.000447 Nicotinamide adenine dinucleotide phosphate + 0.185265 L-Phenylalanine + 0.221055 L-Proline + 0.000223 Pyridoxal 5'-phosphate + 0.000223 Riboflavin C17H20N4O6 + 0.215792 L-Serine + 0.004338 Sulfate + 0.000223 5,6,7,8-Tetrahydrofolate + 0.000223 Thiamine diphosphate + 0.253687 L-Threonine + 0.056843 L-Tryptophan + 0.137896 L-Tyrosine + 0.1 Undecaprenyl-diphospho-N-acetylmuramoyl-(N-acetylglucosamine)-L-ala-D-glu-meso-2,6-diaminopimeloyl-D-ala-D-ala + 0.144104 UTP + 0.423162 L-Valine + 0.000341 Zinc => 53.95 ADP + 53.95 H+ + 53.9457 Phosphate + 0.773903 Diphosphate